pyrimidine deoxyribonucleotides de novo biosynthesis I in an organism or community that the file does not name
Subsystem of SGB_008 (petemeng/metagenomics-best-practices), a genome-scale metabolic model of an organism or community that the file does not name. It holds 13 reactions and 3 genes.

1. ATP phosphohydrolase (protein-secreting) (rxn00062_c0), EC 7.1.2.2
   H2O + ATP -> Phosphate + H+ + ADP  (cytosol)
   Genes: SGB_008__k141_23707_8 or SGB_008__k141_54821_1
   KEGG R00086; MetaNetX MNXR96131

2. ATP:2'-deoxy-5-hydroxymethylcytidine-5'-diphosphate phosphotransferase (rxn00107_c0), EC 2.7.4.6
   ATP + 2'-Deoxy-5-hydroxymethylcytidine-5'-diphosphate <-> ADP + 2'-Deoxy-5-hydroxymethylcytidine-5'-triphosphate  (cytosol)
   Genes: SGB_008__k141_7875_3
   KEGG R00139; MetaNetX MNXR106405

3. ATP:UDP phosphotransferase (rxn00117_c0), EC 2.7.4.6
   ATP + UDP <-> ADP + UTP  (cytosol)
   Genes: SGB_008__k141_7875_3
   KEGG R00156; MetaNetX MNXR101935

4. ATP:GDP phosphotransferase (rxn00237_c0), EC 2.7.4.6
   ATP + GDP <-> ADP + GTP  (cytosol)
   Genes: SGB_008__k141_7875_3
   KEGG R00330; MetaNetX MNXR96119

5. ATP:nucleoside-diphosphate phosphotransferase (rxn00238_c0), EC 2.7.4.6
   ATP + NDP <-> ADP + NTP  (cytosol)
   Genes: SGB_008__k141_7875_3
   KEGG R00331; MetaNetX MNXR106478

6. ATP:CDP phosphotransferase (rxn00409_c0), EC 2.7.4.6
   ATP + CDP <-> ADP + CTP  (cytosol)
   Genes: SGB_008__k141_7875_3
   KEGG R00570; MetaNetX MNXR101936

7. ATP:IDP phosphotransferase (rxn00515_c0), EC 2.7.4.6
   ATP + IDP <-> ADP + ITP  (cytosol)
   Genes: SGB_008__k141_7875_3
   KEGG R00722; MetaNetX MNXR101941

8. ATP:dADP phosphotransferase (rxn00839_c0), EC 2.7.4.6
   ATP + dADP <-> ADP + dATP  (cytosol)
   Genes: SGB_008__k141_7875_3
   KEGG R01137; MetaNetX MNXR101940

9. ATP:dGDP phosphotransferase (rxn01353_c0), EC 2.7.4.6
   ATP + dGDP <-> ADP + dGTP  (cytosol)
   Genes: SGB_008__k141_7875_3
   KEGG R01857; MetaNetX MNXR96118

10. ATP:dTDP phosphotransferase (rxn01512_c0), EC 2.7.4.6
   ATP + dTDP <-> ADP + TTP  (cytosol)
   Genes: SGB_008__k141_7875_3
   KEGG R02093; MetaNetX MNXR101937

11. ATP:dCDP phosphotransferase (rxn01673_c0), EC 2.7.4.6
   ATP + dCDP <-> ADP + dCTP  (cytosol)
   Genes: SGB_008__k141_7875_3
   KEGG R02326; MetaNetX MNXR101939

12. ATP:dUDP phosphotransferase (rxn01678_c0), EC 2.7.4.6
   ATP + dUDP <-> ADP + dUTP  (cytosol)
   Genes: SGB_008__k141_7875_3
   KEGG R02331; MetaNetX MNXR101938

13. ATP:dIDP phosphotransferase (rxn02517_c0), EC 2.7.4.6
   ATP + dIDP <-> ADP + dITP  (cytosol)
   Genes: SGB_008__k141_7875_3
   KEGG R03530; MetaNetX MNXR101934

Genes: SGB_008__k141_23707_8, SGB_008__k141_54821_1, SGB_008__k141_7875_3